AGORA2 Streptococcus agalactiae CCUG 44077, a genome-scale metabolic model of Streptococcus agalactiae CCUG 44077: subsystems with one or two reactions

Benzoate degradation
- 2-Hydroxymuconate ⇌ 4-Oxalocrotonate in the cytosol. 4-oxalocrotonate tautomerase (EC 5.3.2.6), encoded by SAG0070_RS114670.

Zeatin biosynthesis
- ATP + Dimethylallyl diphosphate + H+ ⇌ Isopentenyladenosine-5-triphosphate + Diphosphate in the cytosol. 2-Isopentenyl-diphosphate:ATP delta2-isopentenyltransferase, encoded by folP or SAG0070_RS114845.
- ADP + Dimethylallyl diphosphate + H+ ⇌ Isopnetenyladenosine-5-diphosphate + Diphosphate in the cytosol. 2-Isopentenyl-diphosphate:ADP delta2-isopentenyltransferase, encoded by SAG0070_RS114845 or folP.

Toluene degradation
- (Hydroxymethylphenyl)succinyl-CoA + NAD+ ⇌ Benzoylsuccinyl-CoA + H+ + NADH in the cytosol. (3S)-3-Hydroxyacyl-CoA:NAD+ oxidoreductase, encoded by SAG0070_RS120410.
- 4-Methylmuconolactone ⇌ 3-Methylmuconolactone in the cytosol. 4-Carboxymethyl-4-methylbut-2-en-1,4-olide methylmutase, encoded by WP_001182532.1.

Carbon fixation pathways in prokaryotes
- 3-hydroxypropanoyl-CoA(4-) ⇌ H2O + acryloyl-CoA(4-) in the cytosol. 3-Hydroxypropionyl-CoA hydro-lyase, encoded by WP_000667365.1.

Aminobenzoate degradation
- 4-nitrophenyl phosphate(2-) + H2O → H+ + phosphate + 4-Hydroxynitrobenzene, p-Nitrophenol in the cytosol. 4-Nitrophenyl phosphate phosphohydrolase (EC 3.1.3.1, 3.1.3.2, 3.1.3.41), encoded by WP_000721259.1.
- Benzaldehyde cyanohydrin ⇌ Benzaldehyde + hydrogen cyanide in the cytosol. Mandelonitrile benzaldehyde-lyase, encoded by WP_000934329.1.

Plant polysaccharide degradation
- Apigenin 7-O-beta-D-glucoside + UDP-apiose ⇌ Apigenin 7-O-[beta-D-apiosyl-(1->2)-beta-D-glucoside] + H+ + UDP in the cytosol. UDP-apiose:apigenin 7-O-beta-D-glucoside 2-O-beta-D-apiofuranosyltransferase, encoded by SAG0070_RS118900.
- Digalacturonate + H2O ⇌ 2 D-Galacturonate in the cytosol. Digalacturonate hydrolase, encoded by SAG0070_RS115665.

N-glycan degradation
- CMP-N-acetyl-beta-neuraminate(2-) + alpha-N-acetylneuraminosyl-(2->3)-beta-D-galactosyl-(1->4)-beta-D-glucosylceramide(1-) ⇌ CMP + GD3 + H+ in the cytosol. CMP-N-acetylneuraminate:alpha-N-acetylneuraminyl-2,3-beta-D-galactoside alpha-2,8-N-acetylneuraminyltransferase, encoded by SAG0070_RS117680.
- alpha-N-Acetylneuraminyl-2,3-beta-D-galactosyl-R + CMP-N-acetyl-beta-neuraminate(2-) ⇌ alpha-N-Acetylneuraminyl-2,8-alpha-N-acetylneuraminyl-2,3-beta-D- galactosyl-R + CMP + H+ in the cytosol. CMP-N-acetylneuraminate:alpha-N-acetylneuraminyl-2,3-beta-D-galactoside alpha-2,8-N-acetylneuraminyltransferase, encoded by SAG0070_RS117680.

Biotin metabolism
- Holocarboxylase (biotin covalent bound to Lys residue of apoC) + ATP + Bicarbonate → ADP + Carboxybiotin-carboxyl-carrier protein + H+ + phosphate in the cytosol. biotin-carboxyl-carrier-protein:carbon-dioxide ligase (ADP-forming), encoded by (SAG0070_RS112210 and SAG0070_RS119135 and SAG0070_RS119125 and unknown gene) or WP_001084004.1.
- S-Adenosyl-L-methionine + Dethiobiotin + Sulfur → Biotin + 5-Deoxyadenosine + H+ + L-methionine in the cytosol. Biotin synthase (EC 2.8.1.6), encoded by SAG0070_RS117845 or WP_000009965.1.

Atrazine degradation
- Biuret + H2O ⇌ Allophanate + Ammonium in the cytosol. biuret amidohydrolase, encoded by SAG0070_RS119320 or WP_000594936.1 or def or SAG0070_RS118055.
- Biuret + H2O + H+ ⇌ CO2 + Ammonium + Urea in the cytosol. Biuret amidohydrolase, encoded by SAG0070_RS119320 or WP_000594936.1 or def or SAG0070_RS118055.

C5-branched dibasic acid metabolism
- (3S)-Citryl-CoA ⇌ Acetyl-CoA + H+ + Oxaloacetate in the cytosol. (3S)-citryl-CoA oxaloacetate-lyase (acetyl-CoA-forming), encoded by WP_000134317.1 or SAG0070_RS112860.
- 2-Oxobutanoate + CO2 ⇌ H+ + Methyloxaloacetate in the cytosol. methyloxaloacetate carboxy-lyase (2-oxobutanoate-forming), encoded by WP_000348826.1 or SAG0070_RS116600.

Steroid metabolism
- 25(S)-trihydroxycoprostanoyl-CoA + NAD+ ⇌ 3a,7a-Dihydroxy-5b-24-oxocholestanoyl-CoA + H+ + NADH in the cytosol. 3alpha,7alpha,24-trihydroxy-5beta-cholestanoyl-CoA oxidoreductase (NAD), encoded by SAG0070_RS120410.

tRNA Charging
- L-Glutamyl-tRNA(Glu) + H+ + NADPH → L-Glutamate 1-semialdehyde + NADP+ + tRNA (Glu) in the cytosol. glutamyl-tRNA reductase (EC 1.2.1.70), no gene assigned.
- ATP + L-glutamate + tRNA (Glu) → AMP + L-Glutamyl-tRNA(Glu) + Diphosphate in the cytosol. Glutamyl-tRNA synthetase (EC 6.1.1.17), encoded by SAG0070_RS113715.

Sphingolipid metabolism
- H2O + sphingomyelin betaine → choline phosphate(1-) + N-acylsphingosine + H+ in the cytosol. Sphingomyelin Phosphodiesterase (EC 3.1.4.12), encoded by WP_000033919.1 or SAG0070_RS115305.

Bile acid synthesis
- 3a,7a-Dihydroxy-5b-24-oxocholestanoyl-CoA + CoA → chenodeoxycholoyl coenzyme a + Propanoyl-CoA in the cytosol. Propanoyl Coenzyme A C-Acyltransferase cytosolic, encoded by WP_000136506.1.
- NAD+ + 5beta-cholestane-3alpha,7alpha,26-triol ⇌ H+ + NADH + 3alpha,7alpha-dihydroxy-5beta-cholestan-26-al in the cytosol. Alcohol Dehydrogenase Bile Acid Biosynthesis, encoded by SAG0070_RS121205 or WP_001200718.1 or SAG0070_RS121210.

Biosynthesis of siderophore group nonribosomal peptides
- H2O + Isochorismate → 2,3-Dihydro-2,3-dihydroxybenzoate + Pyruvate in the cytosol. isochorismatase (EC 3.3.2.1), encoded by WP_000158740.1 or WP_000128173.1 or SAG0070_RS120345.

Lipopolysaccharide biosynthesis
- CTP + 3-Deoxy-D-manno-2-octulosonate → CMP-3-deoxy-D-manno-octulosonate + Diphosphate in the cytosol. 3-deoxy-manno-octulosonate cytidylyltransferase (EC 2.7.7.38), encoded by WP_000664688.1 or SAG0070_RS115620.
- dTDP-4-dehydro-6-deoxy-L-mannose(2-) + H+ + NADPH ⇌ dTDP-L-rhamnose + NADP+ in the cytosol. dTDP-4-dehydrorhamnose reductase, reversible (EC 1.1.1.133), encoded by SAG0070_RS113300 or SAG0070_RS113300.

Histone phosphorylation
- Protein serine ⇌ [Protein]-D-serine in the cytosol. [Protein]-L-serine epimerase, encoded by racE or SAG0070_RS118005.
- ATP + Protein histidine → ADP + H+ + Protein N-pros-phosphohistidine in the cytosol. ATP:protein-L-histidine N(pi)-phosphotransferase, encoded by WP_000047534.1 or SAG0070_RS119510.

Limonene and pinene degradation
- cis-2-Methyl-5-isopropylhexa-2,5-dienal + H2O + NAD+ ⇌ cis-2-Methyl-5-isopropylhexa-2,5-dienoic acid + 2 H+ + NADH in the cytosol. cis-2-Methyl-5-isopropylhexa-2,5-dienal dehydrogenase, encoded by WP_000542448.1 or SAG0070_RS114065.
- H2O + NAD+ + trans-2-Methyl-5-isopropylhexa-2,5-dienal ⇌ 2 H+ + NADH + trans-2-Methyl-5-isopropylhexa-2,5-dienoic acid in the cytosol. trans-2-Methyl-5-isopropylhexa-2,5-dienal dehydrogenase, encoded by SAG0070_RS114065 or WP_000542448.1.

Primary amine metabolism
- H2O + N-Methyl-2-oxoglutaramate ⇌ 2-Oxoglutarate + methylammonium in the cytosol. N-Methyl-2-oxoglutaramate methylamidohydrolase, encoded by WP_000392202.1 or WP_000824602.1 or WP_000231326.1.

Nitrogen metabolism
- H+ + NADPH + Nitrate → H2O + NADP+ + Nitrite in the cytosol. nitrate reductase NADPH (EC 1.7.1.3), encoded by SAG0070_RS114705.

Unassigned
- H+ + Oxaloacetate → CO2 + Pyruvate in the cytosol. Oxaloacetate Decarboxylase (EC 1.1.1.38, 1.1.1.40, 4.1.1.-, 4.1.1.3), encoded by SAG0070_RS116600 or WP_000348826.1.
- ATP + D-glycerate → 3-Phospho-D-glycerate + ADP + H+ in the cytosol. ATP:(R)-Glycerate 3-Phosphotransferase Ec:2.7.1.31, encoded by SAG0070_RS0111305 or SAG0070_RS112035 or SAG0070_RS114165 or WP_000869908.1.

Cyanoamino acid metabolism
- (Z)-Phenylacetaldehyde oxime ⇌ Benzyl cyanide + H2O in the cytosol. (Z)-phenylacetaldehyde-oxime hydro-lyase, encoded by WP_000625941.1 or SAG0070_RS120465.

Oxidative phosphorylation
- H2O + Diphosphate → H+ + 2 phosphate in the cytosol. Inorganic Diphosphatase (EC 3.6.1.1), encoded by SAG0070_RS113435 or QOR44_RS06870.

Lipoate metabolism
- ATP + Lipoate ⇌ lipoyl-AMP(1-) + Diphosphate in the cytosol. RE1944 (EC 2.3.1.65), encoded by SAG0070_RS114565 or SAG0070_RS112460.

Selenoamino acid metabolism
- H2O + Se-Adenosylselenohomocysteine → Adenosine + Selenohomocysteine in the cytosol. Se-Adenosylselenohomocysteine Hydrolase (EC 3.3.1.1), encoded by WP_000128173.1 or SAG0070_RS120345 or WP_000158740.1.
- ATP + H+ + selenate → Adenylylselenate + Diphosphate in the cytosol. Selenate Adenylyltransferase (EC 2.7.7.4), encoded by neuA.

ROS detoxification
- 2 H+ + 2 superoxide → Hydrogen peroxide + O2 in the cytosol. Superoxide Dismutase (EC 1.15.1.1), encoded by SAG0070_RS112010.
- Hydrogen peroxide + Reduced thioredoxin → 2 H2O + Oxidized thioredoxin in the cytosol. hydrogen peroxide reductase (thioredoxin) (EC 1.11.1.7), encoded by SAG0070_RS120595.

Taurine and hypotaurine metabolism
- H2O + Hypotaurine + NAD+ ⇌ H+ + NADH + Taurine in the cytosol. Hypotaurine:NAD+ Oxidoreductase, encoded by WP_000043877.1.
- L-arginine + Taurine ⇌ Ornithine + Taurocyamine in the cytosol. L-arginine:taurine amidinotransferase, encoded by fsa or SAG0070_RS120755 or SAG0070_RS118790 or SAG0070_RS116055.

Others
- ATP + Dephospho-CoA + H+ ⇌ Adenine + 2-(5-triphosphoribosyl)-3-dephospho-CoA in the cytosol. triphosphoribosyl-dephospho-CoA synthase, encoded by upp or SAG0070_RS113575 or QOR44_RS02145 or SAG0070_RS118215.
- H2O + Peptide-L-methionine + Oxidized thioredoxin ⇌ Peptide-L-methionine (R)-S-oxide + Reduced thioredoxin in the cytosol. Peptide-methionine thioredoxin-disulfide S-oxidoreductase, encoded by SAG0070_RS112565.

CoA catabolism
- N-[(R)-pantothenoyl]-L-cysteinate + ATP ⇌ N-((R)-4-Phosphopantothenoyl)-L-cysteine + ADP + H+ in the cytosol. ATP:Pantothenate 4-Phosphotransferase (EC 2.7.1.33), encoded by SAG0070_RS112650.